3-methylbutanol biosynthesis (engineered) in Nostoc punctiforme
Subsystem of Nostoc-punctiforme (paromita98/RECONSTRUCTION-OF-GENOME-SCALE-METABOLIC-MODEL), a genome-scale metabolic model of Nostoc punctiforme. It holds 25 reactions and 10 genes.

1. Ethanol:NAD+ oxidoreductase, EC 1.1.1.1
   NAD + Ethanol <-> H+ + NADH + Acetaldehyde  (cytosol)
   Genes: NC_010628_1_7714506_7713340

2. (2R,3S)-3-methylmalate:NAD+ oxidoreductase, EC 1.1.1.85
   NAD + D-erythro-3-Methylmalate -> CO2 + NADH + 2-Oxobutyrate  (cytosol)
   Genes: NC_010628_1_3052029_3052976 or NC_010628_1_3470977_3469916

3. Glycerol:NAD+ oxidoreductase, EC 1.1.1.1
   NAD + Glycerol <-> H+ + NADH + D-Glyceraldehyde  (cytosol)
   Genes: NC_010628_1_2990710_2989949 or NC_010628_1_7714506_7713340

4. acetyl-CoA:3-methyl-2-oxobutanoate C-acetyltransferase (thioester-hydrolysing, carboxymethyl-forming), EC 2.3.3.13, 4.1.3.12
   H2O + Acetyl-CoA + 3-Methyl-2-oxobutanoate -> H+ + CoA + 2-Isopropylmalate  (cytosol)
   Genes: NC_010628_1_1098226_1099773 or NC_010628_1_5123933_5122362 or NC_010628_1_529981_531099

5. 2-Isopropylmalate hydro-lyase, EC 4.2.1.33
   2-Isopropylmalate <-> H2O + 2-Isopropylmaleate  (cytosol)
   Genes: NC_010628_1_212414_213814 or NC_010628_1_3053086_3054783

6. 3-Isopropylmalate hydro-lyase, EC 4.2.1.33
   3-Isopropylmalate <-> H2O + 2-Isopropylmaleate  (cytosol)
   Genes: NC_010628_1_212414_213814 or NC_010628_1_3053086_3054783

7. 3-isopropylmalate dehydratase, EC 4.2.1.33
   2-Isopropylmalate <-> 3-Isopropylmalate  (cytosol)
   Genes: NC_010628_1_212414_213814 or NC_010628_1_3053086_3054783

8. 3-Isopropylmalate:NAD+ oxidoreductase, EC 1.1.1.85
   NAD + 3-Isopropylmalate <-> H+ + NADH + 2-isopropyl-3-oxosuccinate  (cytosol)
   Genes: NC_010628_1_3052029_3052976 or NC_010628_1_3470977_3469916

9. 3-isopropylmalate dehydrogenase, EC 1.1.1.85
   NAD + 3-Isopropylmalate -> CO2 + NADH + 4MOP  (cytosol)
   Genes: NC_010628_1_3052029_3052976 or NC_010628_1_3470977_3469916

10. Retinol:NAD+ oxidoreductase, EC 1.1.1.1
   NAD + Retinol <-> H+ + NADH + Retinal  (cytosol)
   Genes: NC_010628_1_7714506_7713340

11. Propane-1,3-diol:NAD+ 1-oxidoreductase, EC 1.1.1.1
   H+ + NADH + Propanal <-> NAD + Optal  (cytosol)
   Genes: NC_010628_1_7714506_7713340

12. Phenylethylalcohol:NAD+ oxidoreductase, EC 1.1.1.1
   NAD + 2-phenylethanol <-> H+ + NADH + alpha-Tolualdehyde  (cytosol)
   Genes: NC_010628_1_7714506_7713340

13. (3S)-3-Methyl-2-oxopentanoate carboxy-lyase, EC 4.1.1.72
   H+ + 3MOP -> CO2 + 2-Methylbutanal  (cytosol)
   Genes: NC_010628_1_2590897_2592552

14. 4-Hydroxyphenylethanol:NAD+ oxidoreductase, EC 1.1.1.1
   NAD + Tyrosol <-> H+ + NADH + 4-Hydroxyphenylacetaldehyde  (cytosol)
   Genes: NC_010628_1_7714506_7713340

15. rxn03282, EC 1.1.1.1
   NAD + 5beta-Cholestane-3alpha,7alpha,26-triol <-> H+ + NADH + 3alpha,7alpha-Dihydroxy-5beta-cholestan-26-al  (cytosol)
   Genes: NC_010628_1_7714506_7713340

16. 3,4-Dihydroxyphenylethyleneglycol:NAD+ oxidoreductase, EC 1.1.1.1
   NAD + 3,4-Dihydroxyphenylethyleneglycol <-> H+ + NADH + 3,4-Dihydroxymandelaldehyde  (cytosol)
   Genes: NC_010628_1_7714506_7713340

17. 3-Methylbutanol:NAD(P) oxidoreductase, EC 1.1.1.1
   NAD + Isoamyl alcohol <-> H+ + NADH + 3-Methylbutanal  (cytosol)
   Genes: NC_010628_1_7714506_7713340

18. 1-hydroxymethylnaphthalene:NAD+ oxidoreductase, EC 1.1.1.1
   NAD + 1-Naphthalenemethanol <-> H+ + NADH + 1-Naphthaldehyde  (cytosol)
   Genes: NC_010628_1_7714506_7713340

19. (2-naphthyl)methanol:NAD+ oxidoreductase, EC 1.1.1.1
   NAD + (2-Naphthyl)methanol <-> H+ + NADH + 2-Naphthaldehyde  (cytosol)
   Genes: NC_010628_1_7714506_7713340

20. Trichloroethanol:NAD+ oxidoreductase, EC 1.1.1.1
   H+ + NADH + Chloral hydrate -> H2O + NAD + Trichloroethanol  (cytosol)
   Genes: NC_010628_1_7714506_7713340

21. alcophosphamide:NAD+ oxidoreductase, EC 1.1.1.1
   H+ + NADH + Aldophosphamide <-> NAD + Alcophosphamide  (cytosol)
   Genes: NC_010628_1_7714506_7713340

22. 2-phenyl-1,3-propanediol monocarbamate:NAD+ oxidoreductase, EC 1.1.1.1
   NAD + 2-Phenyl-1,3-propanediol monocarbamate <-> H+ + NADH + 3-Carbamoyl-2-phenylpropionaldehyde  (cytosol)
   Genes: NC_010628_1_7714506_7713340

23. 4-hydroxy-5-phenyltetrahydro-1,3-oxazin-2-one:NAD+ oxidoreductase, EC 1.1.1.1
   NAD + 4-Hydroxy-5-phenyltetrahydro-1,3-oxazin-2-one <-> H+ + NADH + 5-Phenyl-1,3-oxazinane-2,4-dione  (cytosol)
   Genes: NC_010628_1_7714506_7713340

24. trans-3-Chloro-2-propene-1-ol:NAD+ oxidoreductase, EC 1.1.1.1
   NAD + trans-3-Chloro-2-propene-1-ol <-> H+ + NADH + 3-Chloroallyl aldehyde  (cytosol)
   Genes: NC_010628_1_7714506_7713340

25. cis-3-Chloro-2-propene-1-ol:NAD+ oxidoreductase, EC 1.1.1.1
   NAD + cis-3-Chloro-2-propene-1-ol <-> H+ + NADH + cis-3-Chloroallyl aldehyde  (cytosol)
   Genes: NC_010628_1_7714506_7713340

Genes: NC_010628_1_7714506_7713340, NC_010628_1_3052029_3052976, NC_010628_1_3470977_3469916, NC_010628_1_2990710_2989949, NC_010628_1_1098226_1099773, NC_010628_1_5123933_5122362, NC_010628_1_529981_531099, NC_010628_1_2590897_2592552, NC_010628_1_212414_213814, NC_010628_1_3053086_3054783